# Vancomycin resistance - Rhodococcus sp. WAY2
KEGG pathway rhwy01502
Organism: Rhodococcus sp. WAY2 (Prokaryotes > Bacteria > Actinomycetota > Rhodococcus)
Genes are placed on KEGG's reference pathway by orthology. The organism may not use every step.
Only part of this genome's gene assignments is listed here.
Class: Human Diseases > Drug resistance: antimicrobial

Vancomycin (VCM) is a glycopeptide antibiotic agent that inhibits the synthesis of peptidolgycan in the production of bacterial cell walls. It is active in most Gram-positive bacteria and acts by binding to the D-Ala-D-Ala C-terminus of pentapeptide, thus blocking the addition of subunits to the peptidoglycan backbone. The resistance to VCM was first described among enterococci in the late 1980s in Europe. Subsequently, vancomycin-resistant enteococci (VRE) have been observed in many countries. The genes encoding resistance are carried on plasmids that can tranfer themselves from cell to cell and on tranponsons that can jump from plamids to the chromosome. Up to now, at least six resistance operon types are characterized, namely VanA, VanB, VanC, VanD, VanE and VanG. The VanA and VanB operons are detected on plasmids or in the chromosome, whereas the rest are found in the chromosome. In addition, Streptomyces, which is non-pathogenic, non-glycopeptide-producing actinomycete, also shows high-level resistance to VCM. In Streptomyces, novel genes (vanK and vanJ) are characterized with no counterparts found in the resistance clusters of pathogenic bacteria. The expression of vancomycin resistance pathway is induced by the VanS-VanR two component system, and D-Ala-D-Lac or D-Ala-D-Ser dipsipeptides are formed in place of D-Ala-D-Ala dipeptide. Thus, VCM cannot bind to pentadepsipeptide[D-Lac] or pentadepsipeptide[D-Ser]. The D-Ala-D-Lac variation shows high levels of resistance to VCM, especially in VanA type, wheras the D-Ala-D-Ser variation shows low levels of resistance. The modified pepidoglycan can interact with cross-linking enzymes (PBPs), thus cell wall is successfully formed.

## Genes
- mraY (GFS60_02674): phospho-N-acetylmuramoyl-pentapeptide-transferase [K01000; EC 2.7.8.13]
- alr (GFS60_05393): alanine racemase [K01775; EC 5.1.1.1]
- ddl (GFS60_05718): D-alanine-D-alanine ligase [K01921; EC 6.3.2.4]
- murF (GFS60_02673): UDP-N-acetylmuramoyl-tripeptide--D-alanyl-D-alanine ligase [K01929; EC 6.3.2.10]
- murG (GFS60_02677): UDP-N-acetylglucosamine--N-acetylmuramyl-(pentapeptide) pyrophosphoryl-undecaprenol N-acetylglucosamine transferase [K02563; EC 2.4.1.227]
